One subsystem of AGORA2 Salmonella enterica subsp enterica serovar Enteritidis str 596866 70, a genome-scale metabolic model of Salmonella enterica subsp enterica serovar Enteritidis str 596866 70, version 2.01: 10 reactions and 10 genes.

1. (S)-3-Hydroxybutanoyl-coa[c] 3-epimerase, EC 5.1.2.3
   (S)-3-hydroxybutanoyl-CoA(4-) <=> (R)-3-hydroxybutanoyl-CoA(4-)  (cytosol)
   Genes: SEEE6670_RS25150 or SEEE6670_RS24670
   MetaNetX MNXR6494

2. (R)-3-Hydroxybutanoate:NAD+ oxidoreductase, EC 1.1.1.30
   (R)-3-hydroxybutyrate + NAD+ <=> Acetoacetate + H+ + NADH  (cytosol)
   Genes: SEEE6670_RS33905
   MetaNetX MNXR943

3. Acetyl-CoA:acetoacetyl-CoA transferase, reversible, EC 2.8.3.8
   Acetoacetyl-CoA + Acetate <=> Acetoacetate + Acetyl-CoA  (cytosol)
   Genes: SEEE6670_RS35205 and SEEE6670_RS35205
   MetaNetX MNXR340

4. acetyl-CoA: 4-hydroxybutanoate CoA transferase, EC 2.8.3.-
   4-Hydroxybutanoate + Acetyl-CoA <=> 4-Hydroxybutyryl-CoA + Acetate  (cytosol)
   Genes: SEEE6670_RS30680
   MetaNetX MNXR16028

5. Acetyl-CoA:butyrate-CoA transferase, reversible, EC 2.8.3.8
   Acetate + Butanoyl-CoA <=> Acetyl-CoA + Butyrate  (cytosol)
   Genes: SEEE6670_RS35205 and SEEE6670_RS35205
   MetaNetX MNXR980

6. glutaryl-CoA dehydrogenase, EC 1.3.8.6
   FAD + glutaryl-CoA(5-) + H+ => crotonoyl-CoA(4-) + CO2 + FADH2  (cytosol)
   MetaNetX MNXR83034

7. acyl-CoA dehydrogenase (butanoyl-CoA), EC 1.3.8.1
   crotonoyl-CoA(4-) + H+ + NADH <=> Butanoyl-CoA + NAD+  (cytosol)
   Genes: SEEE6670_RS45800
   MetaNetX MNXR410

8. Hydroxymethylglutaryl-CoA lyase, EC 4.1.3.4
   Hydroxymethylglutaryl-CoA => Acetoacetate + Acetyl-CoA  (cytosol)
   Genes: SEEE6670_RS30690
   MetaNetX MNXR2984

9. succinate-semialdehyde dehydrogenase (NAD), reversible, EC 1.2.1.16, 1.2.1.24
   H2O + NAD+ + Succinic semialdehyde <=> 2 H+ + NADH + Succinate  (cytosol)
   Genes: SEEE6670_RS36025 or SEEE6670_RS39725
   MetaNetX MNXR4909

10. succinate-semialdehyde dehydrogenase (NADP), reversible, EC 1.2.1.16
   H2O + NADP+ + Succinic semialdehyde <=> 2 H+ + NADPH + Succinate  (cytosol)
   Genes: SEEE6670_RS33285
   MetaNetX MNXR4910

Subsystem: Butanoate metabolism